Fructose and mannose metabolism in Corynebacterium accolens
Subsystem of 38284.26 (emmamglass/ProbioticsAndWomensHealth), a genome-scale metabolic model of Corynebacterium accolens. It holds 11 reactions and 15 genes.
The model file names no subsystems; reactions are grouped by the subsystem or pathway that their identifiers have in BiGG, VMH, KEGG or MetaCyc, so a group may be only a fragment of its pathway.
Gene identifiers with a prefix, such as cgt:cgR_2694, appear to be sequence matches in KEGG and can belong to other species.

- D-Mannose1-phosphate + GTP => PPi + GDP-mannose in the cytosol. Mannose-1-Phosphate Guanylyltransferase (EC 2.7.7.13), encoded by cgt:cgR_2694 or car:cauri_0659.
- D-Mannitol + Protein N-pros-phosphohistidine <=> 1-O-phosphonato-D-mannitol + Protein histidine in the cytosol. Protein-N(pai)-phosphohistidine:sugar N(pai)-phosphotransferase (EC 2.7.1.69), encoded by dat:HRM2_08670.
- D-Fructose + Protein N-pros-phosphohistidine <=> D-fructose-1-phosphate + Protein histidine in the cytosol. Protein-N(pai)-phosphohistidine:sugar N(pai)-phosphotransferase (EC 2.7.1.69), encoded by car:cauri_1481 or cmin:NCTC10288_01303.
- D-fructose-1-phosphate <=> Glycerone-phosphate + D-Glyceraldehyde in the cytosol. D-Fructose 1-phosphate D-glyceraldehyde-3-phosphate-lyase (EC 4.1.2.13), encoded by ccj:UL81_10345.
- D-Glyceraldehyde + ATP <=> ADP + H+ + Glyceraldehyde3-phosphate in the cytosol. ATP:D-glyceraldehyde 3-phosphotransferase (EC 2.7.1.28), encoded by cee:CENDO_00155.
- ATP + D-fructose-1-phosphate <=> ADP + H+ + D-fructose-1,6-bisphosphate in the cytosol. Fructose-1-Phosphate Kinase (EC 2.7.1.56), encoded by cfc:CFLV_07320.
- Levan + H2O <=> D-Fructose in the cytosol. beta-D-Fructan fructohydrolase (EC 3.2.1.80), encoded by marf:CJ739_2575.
- D-Mannose1-phosphate <=> D-mannose-6-phosphate in the cytosol. D-Mannose 6-phosphate 1,6-phosphomutase (EC 5.4.2.8), encoded by csx:CSING_03695 or crd:CRES_0387.
- D-mannose-6-phosphate <=> 6-O-phosphonato-beta-D-fructofuranose in the cytosol. D-mannose-6-phosphate aldose-ketose-isomerase (EC 5.3.1.8), encoded by cstr:CBE89_10195 or phw:G7075_10375.
- PPi + 6-O-phosphonato-beta-D-fructofuranose <=> Phosphate + H+ + 1,6-di-O-phosphonato-beta-D-fructofuranose in the cytosol. Diphosphate:Beta-D-Fructose-6-Phosphate 1-Phosphotransferase (EC 2.7.1.90), encoded by csx:CSING_06105.
- D-Allose 6-phosphate <=> Allulose 6-phosphate in the cytosol. D-Allose-6-Phosphate Aldose-Ketose-Isomerase (EC 5.3.1.-), encoded by car:cauri_2030.

Genes: cstr:CBE89_10195, phw:G7075_10375, cee:CENDO_00155, ccj:UL81_10345, cgt:cgR_2694, car:cauri_0659, car:cauri_1481, cmin:NCTC10288_01303, csx:CSING_06105, cfc:CFLV_07320, dat:HRM2_08670, marf:CJ739_2575, csx:CSING_03695, crd:CRES_0387, car:cauri_2030